Metabolic pathways - Tumebacillus algifaecis (part 5 of 6)
KEGG pathway tab01100
Organism: Tumebacillus algifaecis (Prokaryotes > Bacteria > Bacilli > Tumebacillus)
Projected from a reference pathway through KEGG orthologs, so not all of it need apply to this organism.

[Further reactions]
  2-Oxoglutaramate <=> 2-Oxoglutarate. 2-Oxoglutaramate + H2O <=> 2-Oxoglutarate + Ammonia (R00269, EC 3.5.1.3). Catalysed by omega-amidase: CIG75_07240.
  L-Glutamate <=> D-Glutamate (R00260, EC 5.1.1.3). Catalysed by glutamate racemase: CIG75_07795.
  L-Glutamate <=> (S)-1-Pyrroline-5-carboxylate. (S)-1-Pyrroline-5-carboxylate + NAD+ + 2 H2O <=> L-Glutamate + NADH + H+ (R00707, EC 1.2.1.88). Catalysed by 1-pyrroline-5-carboxylate dehydrogenase: pruA.
  2-Oxoglutarate <=> L-Glutamate. L-Glutamate + NAD+ + H2O <=> 2-Oxoglutarate + Ammonia + NADH + H+ (R00243, EC 1.4.1.2). Catalysed by glutamate dehydrogenase: CIG75_09305.
  (4R)-4-Hydroxy-2-oxoglutarate <=> L-erythro-4-Hydroxyglutamate. L-erythro-4-Hydroxyglutamate + 2-Oxoglutarate <=> (4R)-4-Hydroxy-2-oxoglutarate + L-Glutamate (R05052, EC 2.6.1.1). Catalysed by aspartate aminotransferase: CIG75_01425.
  L-erythro-4-Hydroxyglutamate <=> L-1-Pyrroline-3-hydroxy-5-carboxylate. L-1-Pyrroline-3-hydroxy-5-carboxylate + NAD+ + 2 H2O <=> L-erythro-4-Hydroxyglutamate + NADH + H+ (R04444, EC 1.2.1.88). Catalysed by 1-pyrroline-5-carboxylate dehydrogenase: pruA.
  L-erythro-4-Hydroxyglutamate <=> L-1-Pyrroline-3-hydroxy-5-carboxylate. L-1-Pyrroline-3-hydroxy-5-carboxylate + NADP+ + 2 H2O <=> L-erythro-4-Hydroxyglutamate + NADPH + H+ (R04445, EC 1.2.1.88). Catalysed by 1-pyrroline-5-carboxylate dehydrogenase: pruA.
  L-erythro-4-Hydroxyglutamate <=> L-4-Hydroxyglutamate semialdehyde. L-erythro-4-Hydroxyglutamate + NADH + H+ <=> L-4-Hydroxyglutamate semialdehyde + NAD+ + H2O (R05051, EC 1.2.1.88). Catalysed by 1-pyrroline-5-carboxylate dehydrogenase: pruA.
  (4R)-4-Hydroxy-2-oxoglutarate <=> L-erythro-4-Hydroxyglutamate. D-Aspartate + (4R)-4-Hydroxy-2-oxoglutarate <=> Oxaloacetate + L-erythro-4-Hydroxyglutamate (R05053, EC 2.6.1.21). Catalysed by D-alanine transaminase: dat (CIG75_06765).
  Glyoxylate <=> Glycolate. Glycolate + Acceptor <=> Glyoxylate + Reduced acceptor (R00476, EC 1.1.99.14). Catalysed by glycolate dehydrogenase FAD-linked subunit: CIG75_12625; glycolate dehydrogenase iron-sulfur subunit: CIG75_12620.
  Glycine <=> L-Threonine. L-Threonine <=> Glycine + Acetaldehyde (R00751, EC 4.1.2.48). Catalysed by threonine aldolase: CIG75_03445, CIG75_06880, CIG75_06885.
  L-Aspartate <=> D-Aspartate (R00491, EC 5.1.1.13). Catalysed by aspartate racemase: CIG75_06520.
  Acetate <=> Acetyl adenylate. ATP + Acetate <=> Diphosphate + Acetyl adenylate (R00316, EC 6.2.1.1). Catalysed by acetyl-CoA synthetase: CIG75_07675, CIG75_09435.
  Acetyl adenylate <=> Acetyl-CoA. Acetyl adenylate + CoA <=> AMP + Acetyl-CoA (R00236, EC 6.2.1.1). Catalysed by acetyl-CoA synthetase: CIG75_07675, CIG75_09435.
  Acetaldehyde <=> Acetate. Acetaldehyde + NAD+ + H2O <=> Acetate + NADH + H+ (R00710, EC 1.2.1.3). Catalysed by aldehyde dehydrogenase (NAD+): CIG75_04085.
  Pyruvate <=> (R)-Lactate. (R)-Lactate + 2 Ferricytochrome c <=> Pyruvate + 2 Ferrocytochrome c + 2 H+ (R00197, EC 1.1.2.4). Catalysed by D-lactate dehydrogenase (cytochrome): CIG75_03370.
  Pyruvate <=> Acetyl phosphate. Pyruvate + Orthophosphate + Oxygen <=> Acetyl phosphate + Hydrogen peroxide + CO2 (R00207, EC 1.2.3.3). Catalysed by pyruvate oxidase: CIG75_18825.
  Pyruvate <=> L-Cysteine. L-Cysteine + H2O <=> Hydrogen sulfide + Pyruvate + Ammonia (R00782, EC 4.4.1.13). Catalysed by cysteine-S-conjugate beta-lyase: CIG75_09300.
  L-Cystine <=> Thiocysteine. L-Cystine + H2O <=> Pyruvate + Ammonia + Thiocysteine (R02408, EC 4.4.1.13). Catalysed by cysteine-S-conjugate beta-lyase: CIG75_09300.
  L-Cysteate <=> 3-Sulfopyruvate. L-Cysteate + 2-Oxoglutarate <=> 3-Sulfopyruvate + L-Glutamate (R02433, EC 2.6.1.1). Catalysed by aspartate aminotransferase: CIG75_01425.
  Pyruvate <=> D-Alanine. D-Alanine + 2-Oxoglutarate <=> Pyruvate + D-Glutamate (R01148, EC 2.6.1.21). Catalysed by D-alanine transaminase: dat.
  D-Alanine <=> D-Alanyl-D-alanine. ATP + 2 D-Alanine <=> ADP + Orthophosphate + D-Alanyl-D-alanine (R01150, EC 6.3.2.4). Catalysed by D-alanine-D-alanine ligase: CIG75_07095.
  Pyruvate <=> D-Alanine. D-Amino acid + Pyruvate <=> 2-Oxo acid + D-Alanine (R01344, EC 2.6.1.21). Catalysed by D-alanine transaminase: dat.
  Pyruvate <=> Mercaptopyruvate. Mercaptopyruvate + Thioredoxin <=> Hydrogen sulfide + Pyruvate + Thioredoxin disulfide (R03105, EC 2.8.1.2). Catalysed by thiosulfate/3-mercaptopyruvate sulfurtransferase: CIG75_01370.
  3-Sulfinylpyruvate <=> 3-Sulfino-L-alanine. 3-Sulfino-L-alanine + 2-Oxoglutarate <=> 3-Sulfinylpyruvate + L-Glutamate (R02619, EC 2.6.1.1). Catalysed by aspartate aminotransferase: CIG75_01425.
  L-Cysteine + [Enzyme]-cysteine <=> [Enzyme]-S-sulfanylcysteine. [Enzyme]-cysteine + L-Cysteine <=> [Enzyme]-S-sulfanylcysteine + L-Alanine (R07460, EC 2.8.1.7). Catalysed by cysteine desulfurase: CIG75_06905, nifS (CIG75_07415), CIG75_14045.
  Mercaptopyruvate <=> L-Cysteine. L-Cysteine + 2-Oxoglutarate <=> Mercaptopyruvate + Glutamate (R00896, EC 2.6.1.1). Catalysed by aspartate aminotransferase: CIG75_01425.
  Phosphoenolpyruvate <=> Pyruvate. Nucleoside triphosphate + Pyruvate <=> NDP + Phosphoenolpyruvate (R02320, EC 2.7.1.40). Catalysed by pyruvate kinase: pyk.
  Oxaloacetate <=> L-Aspartate. L-Aspartate + H2O + Oxygen <=> Oxaloacetate + Ammonia + Hydrogen peroxide (R00357, EC 1.4.3.16). Catalysed by L-aspartate oxidase: nadB.
  L-Threonine O-3-phosphate <=> D-1-Aminopropan-2-ol O-phosphate. L-Threonine O-3-phosphate <=> D-1-Aminopropan-2-ol O-phosphate + CO2 (R06530, EC 4.1.1.81). Catalysed by threonine-phosphate decarboxylase: CIG75_16900.
  Glyoxylate <=> Glycolate. Glycolate + NAD+ <=> Glyoxylate + NADH + H+ (R00717, EC 1.1.1.26). Catalysed by glyoxylate reductase: CIG75_09265.
  2-Oxoglutarate <=> Succinyl-CoA. 2-Oxoglutarate + CoA + NAD+ <=> Succinyl-CoA + CO2 + NADH + H+ (R08549, EC 1.2.1.105). Catalysed by dihydrolipoyl dehydrogenase: lpdA.
  D-Glutamate <=> D-Glutamine. D-Glutamine + H2O <=> D-Glutamate + Ammonia (R01579, EC 3.5.1.2). Catalysed by phosphoribosylformylglycinamidine synthase subunit PurQ / glutaminase: CIG75_18675.
  5'-Methylthioadenosine <=> 5'-S-Methyl-5'-thioinosine. 5'-Methylthioadenosine + H2O <=> 5'-S-Methyl-5'-thioinosine + Ammonia (R09660, EC 3.5.4.31). Catalysed by 5-methylthioadenosine/S-adenosylhomocysteine deaminase: CIG75_03635, CIG75_09965.
  5'-S-Methyl-5'-thioinosine <=> S-Methyl-5-thio-D-ribose 1-phosphate. 5'-S-Methyl-5'-thioinosine + Orthophosphate <=> Hypoxanthine + S-Methyl-5-thio-D-ribose 1-phosphate (R09668, EC 2.4.2.44). Catalysed by 5'-methylthioinosine phosphorylase: mtnP (CIG75_09950).
  2-Hydroxy-2,4-pentadienoate <=> 2-Hydroxy-6-oxonona-2,4-diene-1,9-dioate. 2-Hydroxy-2,4-pentadienoate + Succinate <=> 2-Hydroxy-6-oxonona-2,4-diene-1,9-dioate + H2O (R02603, EC 3.7.1.14). Catalysed by 2-hydroxy-6-oxonona-2,4-dienedioate hydrolase: CIG75_13705.
  2-Methylpropanoyl-CoA <=> 2-Methylprop-2-enoyl-CoA. 2-Methylpropanoyl-CoA + Acceptor <=> 2-Methylprop-2-enoyl-CoA + Reduced acceptor (R02661, EC 1.3.8.1). Catalysed by butyryl-CoA dehydrogenase: CIG75_01625.
  (S)-3-Hydroxyisobutyrate <=> (S)-Methylmalonate semialdehyde. (S)-3-Hydroxyisobutyrate + NAD+ <=> (S)-Methylmalonate semialdehyde + NADH + H+ (R05066, EC 1.1.1.31). Catalysed by 3-hydroxyisobutyrate dehydrogenase: CIG75_00480, CIG75_07165, CIG75_09870.
  (S)-Methylmalonate semialdehyde <=> Methylmalonate. (S)-Methylmalonate semialdehyde + NAD+ + H2O <=> Methylmalonate + NADH + H+ (R03869, EC 1.2.1.3). Catalysed by aldehyde dehydrogenase (NAD+): CIG75_04085.
  (S)-Methylmalonate semialdehyde <=> L-3-Aminoisobutanoate. L-3-Aminoisobutanoate + 2-Oxoglutarate <=> (S)-Methylmalonate semialdehyde + L-Glutamate (R04188, EC 2.6.1.22). Catalysed by 4-aminobutyrate aminotransferase / (S)-3-amino-2-methylpropionate transaminase / 5-aminovalerate transaminase: gabT.
  2-Methylpropanoyl-CoA <=> [Dihydrolipoyllysine-residue (2-methylpropanoyl)transferase] S-(2-methylpropanoyl)dihydrolipoyllysine. 2-Methylpropanoyl-CoA + Enzyme N6-(dihydrolipoyl)lysine <=> CoA + [Dihydrolipoyllysine-residue (2-methylpropanoyl)transferase] S-(2-methylpropanoyl)dihydrolipoyllysine (R02662, EC 2.3.1.168). Catalysed by 2-oxoisovalerate dehydrogenase E2 component (dihydrolipoyl transacylase): CIG75_08425.
  Phenylpyruvate <=> 2-Hydroxyphenylacetate. Phenylpyruvate + Oxygen <=> 2-Hydroxyphenylacetate + CO2 (R01372, EC 1.13.11.27). Catalysed by 4-hydroxyphenylpyruvate dioxygenase: hppD.
  D-Phenylalanine <=> Phenylpyruvate. D-Phenylalanine + 2-Oxoglutarate <=> Phenylpyruvate + D-Glutamate (R01582, EC 2.6.1.21). Catalysed by D-alanine transaminase: dat.
  L-Phenylalanine <=> Phenylpyruvate. L-Phenylalanine + H2O + NAD+ <=> Phenylpyruvate + Ammonia + NADH + H+ (R00688, EC 1.4.1.20). Catalysed by phenylalanine dehydrogenase: CIG75_18085.
  L-Phenylalanine <=> L-Tyrosine. Tetrahydrobiopterin + L-Phenylalanine + Oxygen <=> Dihydrobiopterin + L-Tyrosine + H2O (R01795, EC 1.14.16.1). Catalysed by phenylalanine-4-hydroxylase: CIG75_16730.
  L-Tyrosine <=> 3-(4-Hydroxyphenyl)pyruvate. L-Tyrosine + H2O + NAD+ <=> 3-(4-Hydroxyphenyl)pyruvate + Ammonia + NADH + H+ (R09830, EC 1.4.1.20). Catalysed by phenylalanine dehydrogenase: CIG75_18085.
  Itaconate <=> Itaconyl-CoA. ATP + Itaconate + CoA <=> ADP + Orthophosphate + Itaconyl-CoA (R02404, EC 6.2.1.5). Catalysed by succinyl-CoA synthetase alpha subunit: CIG75_12120; succinyl-CoA synthetase beta subunit: CIG75_12125.
  Glycerone phosphate <=> Methylglyoxal. Glycerone phosphate <=> Methylglyoxal + Orthophosphate (R01016, EC 4.2.3.3). Catalysed by methylglyoxal synthase: mgsA (CIG75_11355).
  GTP <=> Guanosine 3'-diphosphate 5'-triphosphate. ATP + GTP <=> AMP + Guanosine 3'-diphosphate 5'-triphosphate (R00429, EC 2.7.6.5). Catalysed by GTP diphosphokinase / guanosine-3',5'-bis(diphosphate) 3'-diphosphatase: CIG75_06410; GTP pyrophosphokinase: CIG75_15495, CIG75_16525.
  Guanosine 3',5'-bis(diphosphate) <=> GDP. Guanosine 3',5'-bis(diphosphate) + H2O <=> GDP + Diphosphate (R00336, EC 3.1.7.2). Catalysed by GTP diphosphokinase / guanosine-3',5'-bis(diphosphate) 3'-diphosphatase: CIG75_06410.
  GDP <=> GTP. GTP + Pyruvate <=> GDP + Phosphoenolpyruvate (R00430, EC 2.7.1.40). Catalysed by pyruvate kinase: pyk.
  Guanine <=> GMP. GMP + Diphosphate <=> Guanine + 5-Phospho-alpha-D-ribose 1-diphosphate (R01229, EC 2.4.2.22, 2.4.2.8). Catalysed by hypoxanthine phosphoribosyltransferase: hpt (CIG75_01675), hpt (CIG75_05640); xanthine phosphoribosyltransferase: CIG75_01305.
  Xanthine <=> Xanthosine 5'-phosphate. Xanthosine 5'-phosphate + Diphosphate <=> Xanthine + 5-Phospho-alpha-D-ribose 1-diphosphate (R02142, EC 2.4.2.22, 2.4.2.8). Catalysed by hypoxanthine phosphoribosyltransferase: hpt; xanthine phosphoribosyltransferase: CIG75_01305.
  Xanthosine 5'-phosphate <=> Xanthosine. Xanthosine 5'-phosphate + H2O <=> Xanthosine + Orthophosphate (R02719, EC 3.1.3.5). Catalysed by 5'-nucleotidase: CIG75_05255, CIG75_15225; 5'/3'-nucleotidase: CIG75_09975.
  Xanthosine <=> Xanthine. Xanthosine + Orthophosphate <=> Xanthine + alpha-D-Ribose 1-phosphate (R02297, EC 2.4.2.1). Catalysed by purine-nucleoside phosphorylase: deoD.
  dGTP <=> dGMP. dGTP + H2O <=> dGMP + Diphosphate (R01855, EC 3.6.1.-). Catalysed by XTP/dITP diphosphohydrolase: CIG75_02640, CIG75_07810.
  Deoxyguanosine <=> dGMP. ATP + Deoxyguanosine <=> ADP + dGMP (R01967, EC 2.7.1.113). Catalysed by deoxyguanosine kinase: CIG75_00120.
  Deoxyguanosine <=> dGMP. dGMP + H2O <=> Deoxyguanosine + Orthophosphate (R01968, EC 3.1.3.5). Catalysed by 5'-nucleotidase: CIG75_05255, CIG75_15225; 5'/3'-nucleotidase: CIG75_09975.
  Deoxyguanosine <=> Guanine. Deoxyguanosine + Orthophosphate <=> Guanine + 2-Deoxy-D-ribose 1-phosphate (R01969, EC 2.4.2.1). Catalysed by purine-nucleoside phosphorylase: deoD.
  Folinic acid <=> 5,10-Methenyltetrahydrofolate. ATP + Folinic acid + H+ <=> ADP + Orthophosphate + 5,10-Methenyltetrahydrofolate (R02301, EC 6.3.3.2). Catalysed by 5-formyltetrahydrofolate cyclo-ligase: CIG75_18795.
  Tetrahydrofolate <=> 10-Formyltetrahydrofolate. L-Methionyl-tRNA + 10-Formyltetrahydrofolate <=> Tetrahydrofolate + N-Formylmethionyl-tRNA (R03940, EC 2.1.2.9). Catalysed by methionyl-tRNA formyltransferase: CIG75_02430, CIG75_12505.
  Tetrahydrofolate <=> 5,10-Methenyltetrahydrofolate. 5'-Phosphoribosylglycinamide + 5,10-Methenyltetrahydrofolate + H2O <=> 5'-Phosphoribosyl-N-formylglycinamide + Tetrahydrofolate (R04326, EC 2.1.2.2). Catalysed by phosphoribosylglycinamide formyltransferase 1: CIG75_18655.
  Thiosulfate <=> Sulfite. Thiosulfate + Cyanide ion <=> Sulfite + Thiocyanate (R01931, EC 2.8.1.1). Catalysed by thiosulfate/3-mercaptopyruvate sulfurtransferase: CIG75_01370; thiosulfate sulfurtransferase: CIG75_14070.
  Adenosine <=> Adenine. Adenosine + Orthophosphate <=> Adenine + alpha-D-Ribose 1-phosphate (R01561, EC 2.4.2.1). Catalysed by purine-nucleoside phosphorylase: deoD; purine-nucleoside/S-methyl-5'-thioadenosine phosphorylase / adenosine deaminase: CIG75_13200.
  AMP <=> Adenine. AMP + Diphosphate <=> Adenine + 5-Phospho-alpha-D-ribose 1-diphosphate (R00190, EC 2.4.2.7). Catalysed by adenine phosphoribosyltransferase: CIG75_06405.
  3',5'-Cyclic AMP <=> AMP. 3',5'-Cyclic AMP + H2O <=> AMP (R00191, EC 3.1.4.53). Catalysed by 3',5'-cyclic-AMP phosphodiesterase: CIG75_15510.
  dATP <=> dADP. dATP + Pyruvate <=> dADP + Phosphoenolpyruvate (R01138, EC 2.7.1.40). Catalysed by pyruvate kinase: pyk.
  dADP <=> dAMP. ATP + dAMP <=> ADP + dADP (R01547, EC 2.7.4.3). Catalysed by adenylate kinase: CIG75_19630.
  dAMP <=> Deoxyadenosine. dAMP + H2O <=> Deoxyadenosine + Orthophosphate (R02088, EC 3.1.3.5). Catalysed by 5'-nucleotidase: CIG75_05255, CIG75_15225; 5'/3'-nucleotidase: CIG75_09975.
  Deoxyadenosine <=> Adenine. Deoxyadenosine + Orthophosphate <=> Adenine + 2-Deoxy-D-ribose 1-phosphate (R02557, EC 2.4.2.1). Catalysed by purine-nucleoside phosphorylase: deoD.
  dAMP <=> Deoxyadenosine. ATP + Deoxyadenosine <=> ADP + dAMP (R02089, EC 2.7.1.76). Catalysed by deoxyadenosine/deoxycytidine kinase: CIG75_00125.
  Dimethyl sulfone <=> Methanesulfonic acid. Dimethyl sulfone + 2 Reduced FMN + 2 Oxygen <=> Methanesulfonic acid + Formaldehyde + 2 FMN + 2 H2O (R10203, EC 1.14.14.35). Catalysed by dimethylsulfone monooxygenase: CIG75_04100.
  L-Methionine <=> Methanethiol. L-Methionine + H2O <=> Methanethiol + Ammonia + 2-Oxobutanoate (R00654, EC 4.4.1.11). Catalysed by methionine-gamma-lyase: megL (CIG75_07365), CIG75_15095.
  L-Methionine <=> L-Methionine S-oxide. L-Methionine + Thioredoxin disulfide + H2O <=> L-Methionine S-oxide + Thioredoxin (R02025, EC 1.8.4.14). Catalysed by L-methionine (R)-S-oxide reductase: CIG75_15900.
  Cob(I)yrinate a,c diamide <=> Adenosyl cobyrinate a,c diamide. Cob(I)yrinate a,c diamide + ATP <=> Adenosyl cobyrinate a,c diamide + Triphosphate (R05220, EC 2.5.1.17). Catalysed by cob(I)alamin adenosyltransferase: CIG75_14960; cob(I)alamin adenosyltransferase: cobO.
  1-(5'-Phosphoribosyl)-5-amino-4-imidazolecarboxamide <=> 5-Amino-4-imidazolecarboxyamide. 1-(5'-Phosphoribosyl)-5-amino-4-imidazolecarboxamide + Diphosphate <=> 5-Amino-4-imidazolecarboxyamide + 5-Phospho-alpha-D-ribose 1-diphosphate (R04378, EC 2.4.2.7). Catalysed by adenine phosphoribosyltransferase: CIG75_06405.
  Hypoxanthine <=> Deoxyinosine. Deoxyinosine + Orthophosphate <=> Hypoxanthine + 2-Deoxy-D-ribose 1-phosphate (R02748, EC 2.4.2.1). Catalysed by purine-nucleoside phosphorylase: deoD.
  IMP <=> Hypoxanthine. IMP + Diphosphate <=> Hypoxanthine + 5-Phospho-alpha-D-ribose 1-diphosphate (R01132, EC 2.4.2.8). Catalysed by hypoxanthine phosphoribosyltransferase: hpt.
  Dimethylallyl diphosphate <=> tRNA containing 6-isopentenyladenosine. Dimethylallyl diphosphate + tRNA adenine <=> Diphosphate + tRNA containing 6-isopentenyladenosine (R01122, EC 2.5.1.75). Catalysed by tRNA dimethylallyltransferase: CIG75_10830.
  3-Methyl-2-oxobutanoic acid <=> L-Valine. L-Valine + H2O + NAD+ <=> 3-Methyl-2-oxobutanoic acid + Ammonia + NADH + H+ (R01434, EC 1.4.1.9). Catalysed by leucine dehydrogenase: CIG75_08405.
  3-Methyl-2-oxobutanoic acid <=> [Dihydrolipoyllysine-residue (2-methylpropanoyl)transferase] S-(2-methylpropanoyl)dihydrolipoyllysine. 3-Methyl-2-oxobutanoic acid + Enzyme N6-(lipoyl)lysine <=> [Dihydrolipoyllysine-residue (2-methylpropanoyl)transferase] S-(2-methylpropanoyl)dihydrolipoyllysine + CO2 (R01701, EC 1.2.4.4). Catalysed by 2-oxoisovalerate dehydrogenase E1 component subunit alpha: CIG75_08415; 2-oxoisovalerate dehydrogenase E1 component subunit beta: CIG75_08420.
  2-Oxobutanoate <=> 2-(alpha-Hydroxypropyl)thiamine diphosphate. 2-Oxobutanoate + Thiamin diphosphate <=> 2-(alpha-Hydroxypropyl)thiamine diphosphate + CO2 (R10996, EC 1.2.4.4). Catalysed by 2-oxoisovalerate dehydrogenase E1 component subunit alpha: CIG75_08415; 2-oxoisovalerate dehydrogenase E1 component subunit beta: CIG75_08420.
  2-(alpha-Hydroxypropyl)thiamine diphosphate <=> Enzyme N6-(S-propyldihydrolipoyl)lysine. 2-(alpha-Hydroxypropyl)thiamine diphosphate + Enzyme N6-(lipoyl)lysine <=> Enzyme N6-(S-propyldihydrolipoyl)lysine + Thiamin diphosphate (R10997, EC 1.2.4.4). Catalysed by 2-oxoisovalerate dehydrogenase E1 component subunit alpha: CIG75_08415; 2-oxoisovalerate dehydrogenase E1 component subunit beta: CIG75_08420.
  (S)-3-Methyl-2-oxopentanoic acid <=> L-Isoleucine. L-Isoleucine + NAD+ + H2O <=> (S)-3-Methyl-2-oxopentanoic acid + Ammonia + NADH + H+ (R02196, EC 1.4.1.9). Catalysed by leucine dehydrogenase: CIG75_08405.
  (S)-3-Methyl-2-oxopentanoic acid <=> [Dihydrolipoyllysine-residue (2-methylpropanoyl)transferase] S-(2-methylbutanoyl)dihydrolipoyllysine. (S)-3-Methyl-2-oxopentanoic acid + Enzyme N6-(lipoyl)lysine <=> [Dihydrolipoyllysine-residue (2-methylpropanoyl)transferase] S-(2-methylbutanoyl)dihydrolipoyllysine + CO2 (R04225, EC 1.2.4.4). Catalysed by 2-oxoisovalerate dehydrogenase E1 component subunit alpha: CIG75_08415; 2-oxoisovalerate dehydrogenase E1 component subunit beta: CIG75_08420.
  (S)-2-Methylbutanoyl-CoA <=> [Dihydrolipoyllysine-residue (2-methylpropanoyl)transferase] S-(2-methylbutanoyl)dihydrolipoyllysine. (S)-2-Methylbutanoyl-CoA + Enzyme N6-(dihydrolipoyl)lysine <=> CoA + [Dihydrolipoyllysine-residue (2-methylpropanoyl)transferase] S-(2-methylbutanoyl)dihydrolipoyllysine (R03174, EC 2.3.1.168). Catalysed by 2-oxoisovalerate dehydrogenase E2 component (dihydrolipoyl transacylase): CIG75_08425.
  D-Fructose <=> D-Fructose 6-phosphate. ATP + D-Fructose <=> ADP + D-Fructose 6-phosphate (R00760, EC 2.7.1.4). Catalysed by fructokinase: CIG75_17730.
  D-Fructose 1-phosphate <=> Glycerone phosphate. D-Fructose 1-phosphate <=> Glycerone phosphate + D-Glyceraldehyde (R02568, EC 4.1.2.13). Catalysed by fructose-bisphosphate aldolase, class II: fba.
  beta-D-Glucose <=> beta-D-Glucose 6-phosphate. ATP + beta-D-Glucose <=> ADP + beta-D-Glucose 6-phosphate (R01600, EC 2.7.1.2). Catalysed by glucokinase: CIG75_04695.
  CTP <=> CMP. CTP + H2O <=> CMP + Diphosphate (R00515, EC 3.6.1.-). Catalysed by nucleoside triphosphate pyrophosphatase: CIG75_08060.
  CMP <=> Cytidine. CMP + H2O <=> Cytidine + Orthophosphate (R00511, EC 3.1.3.5). Catalysed by 5'-nucleotidase: CIG75_05255, CIG75_15225; 5'/3'-nucleotidase: CIG75_09975.
  Cytidine <=> Uridine. Cytidine + H2O <=> Uridine + Ammonia (R01878, EC 3.5.4.5). Catalysed by cytidine deaminase: CIG75_14715.
  Cytidine <=> Cytosine. Cytidine + Orthophosphate <=> Cytosine + alpha-D-Ribose 1-phosphate (R02296, EC 2.4.2.2). Catalysed by pyrimidine-nucleoside phosphorylase: deoA.
  CMP <=> Cytidine. ATP + Cytidine <=> ADP + CMP (R00513, EC 2.7.1.48). Catalysed by uridine kinase: CIG75_06990.
  CMP <=> Cytidine. UTP + Cytidine <=> UDP + CMP (R00516). Catalysed by uridine kinase: CIG75_06990.
  CMP <=> Cytidine. GTP + Cytidine <=> GDP + CMP (R00517, EC 2.7.1.48). Catalysed by uridine kinase: CIG75_06990.
  CMP <=> Cytidine. dATP + Cytidine <=> dADP + CMP (R01548). Catalysed by uridine kinase: CIG75_06990.
  CMP <=> Cytidine. dGTP + Cytidine <=> dGDP + CMP (R02091). Catalysed by uridine kinase: CIG75_06990.
  CMP <=> Cytidine. dCTP + Cytidine <=> dCDP + CMP (R02371). Catalysed by uridine kinase: CIG75_06990.
  CMP <=> Cytidine. dUTP + Cytidine <=> dUDP + CMP (R02372). Catalysed by uridine kinase: CIG75_06990.
  CDP <=> CMP. ATP + CMP <=> ADP + CDP (R00512, EC 2.7.4.25). Catalysed by CMP/dCMP kinase: CIG75_09345.
  dUDP <=> dUMP. ATP + dUMP <=> ADP + dUDP (R02098, EC 2.7.4.9). Catalysed by dTMP kinase: CIG75_00035, CIG75_03010, CIG75_09865.
  dUMP <=> dCMP. dCMP + H2O <=> dUMP + Ammonia (R01663, EC 3.5.4.12). Catalysed by dCMP deaminase: CIG75_01640.
  L-Lysine <=> (3S)-3,6-Diaminohexanoate (R00461, EC 5.4.3.2). Catalysed by lysine 2,3-aminomutase: ablA (CIG75_01540), CIG75_17315.
  (3S)-3,6-Diaminohexanoate <=> (3S,5S)-3,5-Diaminohexanoate (R03275, EC 5.4.3.3). Catalysed by beta-lysine 5,6-aminomutase alpha subunit: CIG75_01555; beta-lysine 5,6-aminomutase beta subunit: CIG75_01560.
  (3S,5S)-3,5-Diaminohexanoate <=> (S)-5-Amino-3-oxohexanoic acid. (3S,5S)-3,5-Diaminohexanoate + H2O + NAD+ <=> (S)-5-Amino-3-oxohexanoic acid + Ammonia + NADH + H+ (R03349, EC 1.4.1.11). Catalysed by L-erythro-3,5-diaminohexanoate dehydrogenase: CIG75_01535.
  (S)-5-Amino-3-oxohexanoic acid <=> L-3-Aminobutyryl-CoA. (S)-5-Amino-3-oxohexanoic acid + Acetyl-CoA <=> L-3-Aminobutyryl-CoA + Acetoacetate (R10564, EC 2.3.1.247). Catalysed by 3-keto-5-aminohexanoate cleavage enzyme: CIG75_01730.
  L-3-Aminobutyryl-CoA <=> Crotonoyl-CoA. L-3-Aminobutyryl-CoA <=> Crotonoyl-CoA + Ammonia (R03030, EC 4.3.1.14). Catalysed by 3-aminobutyryl-CoA ammonia-lyase: CIG75_01725.
  Glutaryl-CoA <=> Glutaconyl-1-CoA. Glutaryl-CoA + Acceptor <=> Glutaconyl-1-CoA + Reduced acceptor (R05579, EC 1.3.99.32). Catalysed by glutaryl-CoA dehydrogenase (non-decarboxylating): CIG75_03285.
  D-Lysine <=> 6-Amino-2-oxohexanoate. D-Lysine + 2-Oxo acid <=> 6-Amino-2-oxohexanoate + D-Amino acid (R02851, EC 2.6.1.21). Catalysed by D-alanine transaminase: dat.
  D-Lysine <=> (2R,5S)-2,5-Diaminohexanoate (R02852, EC 5.4.3.3). Catalysed by beta-lysine 5,6-aminomutase alpha subunit: CIG75_01555; beta-lysine 5,6-aminomutase beta subunit: CIG75_01560.
  L-Serine <=> Dehydroalanine. L-Serine <=> Dehydroalanine + H2O (R00590, EC 4.3.1.17). Catalysed by L-serine dehydratase: sdaAA, sdaAB.
  L-Serine <=> 5,10-Methylenetetrahydromethanopterin. L-Serine + 5,6,7,8-Tetrahydromethanopterin <=> 5,10-Methylenetetrahydromethanopterin + Glycine + H2O (R09099, EC 2.1.2.1). Catalysed by glycine hydroxymethyltransferase: CIG75_01885.
  Chitobiose <=> N-Acetyl-D-glucosamine. Chitobiose + H2O <=> 2 N-Acetyl-D-glucosamine (R00022, EC 3.2.1.52). Catalysed by beta-N-acetylhexosaminidase: CIG75_10205.
  Uroporphyrinogen I <=> Coproporphyrinogen I. Uroporphyrinogen I <=> Coproporphyrinogen I + 4 CO2 (R04972, EC 4.1.1.37). Catalysed by uroporphyrinogen decarboxylase: CIG75_07225.
  Heme <=> Heme O. Heme + H2O + trans,trans-Farnesyl diphosphate <=> Heme O + Diphosphate (R07411, EC 2.5.1.141). Catalysed by heme o synthase: cyoE (CIG75_16695).
  Heme O <=> Heme A. Heme O + H2O + 2 Acceptor <=> Heme A + 2 Reduced acceptor (R07412, EC 1.17.99.9). Catalysed by heme a synthase: CIG75_18845.
  Hydroxyproline <=> L-1-Pyrroline-3-hydroxy-5-carboxylate. Hydroxyproline + NAD+ <=> L-1-Pyrroline-3-hydroxy-5-carboxylate + NADH + H+ (R03291, EC 1.5.1.2). Catalysed by pyrroline-5-carboxylate reductase: CIG75_04560.
  Hydroxyproline <=> L-1-Pyrroline-3-hydroxy-5-carboxylate. Hydroxyproline + NADP+ <=> L-1-Pyrroline-3-hydroxy-5-carboxylate + NADPH + H+ (R03293, EC 1.5.1.2). Catalysed by pyrroline-5-carboxylate reductase: CIG75_04560.
  alpha-D-Ribose 1-phosphate <=> D-Ribose 5-phosphate (R01057, EC 5.4.2.2, 5.4.2.7). Catalysed by phosphoglucomutase: CIG75_02625; phosphopentomutase: CIG75_08575.
  UMP <=> UTP. UTP + H2O <=> UMP + Diphosphate (R00662, EC 3.6.1.-). Catalysed by nucleoside triphosphate pyrophosphatase: CIG75_08060.
  UMP <=> Uridine. UMP + H2O <=> Uridine + Orthophosphate (R00963, EC 3.1.3.5). Catalysed by 5'-nucleotidase: CIG75_05255, CIG75_15225; 5'/3'-nucleotidase: CIG75_09975.
  UMP <=> Uracil. UMP + Diphosphate <=> Uracil + 5-Phospho-alpha-D-ribose 1-diphosphate (R00966, EC 2.4.2.9). Catalysed by uracil phosphoribosyltransferase: CIG75_01890; pyrimidine operon attenuation protein / uracil phosphoribosyltransferase: CIG75_13050.
  UMP <=> Uridine. UTP + Uridine <=> UDP + UMP (R00967). Catalysed by uridine kinase: CIG75_06990.
  UMP <=> Uridine. GTP + Uridine <=> GDP + UMP (R00968, EC 2.7.1.48). Catalysed by uridine kinase: CIG75_06990.
  UMP <=> Uridine. ITP + Uridine <=> IDP + UMP (R00970). Catalysed by uridine kinase: CIG75_06990.
  UMP <=> Uridine. dGTP + Uridine <=> dGDP + UMP (R01880). Catalysed by uridine kinase: CIG75_06990.
  UMP <=> Uridine. dTTP + Uridine <=> dTDP + UMP (R02097). Catalysed by uridine kinase: CIG75_06990.
  UMP <=> Uridine. dCTP + Uridine <=> dCDP + UMP (R02327). Catalysed by uridine kinase: CIG75_06990.
  UMP <=> Uridine. dUTP + Uridine <=> dUDP + UMP (R02332). Catalysed by uridine kinase: CIG75_06990.
  Thiamin diphosphate <=> Thiamin monophosphate. Thiamin diphosphate + H2O <=> Thiamin monophosphate + Orthophosphate (R00615, EC 3.6.1.-). Catalysed by ribosome biogenesis GTPase / thiamine phosphate phosphatase: rsgA.
  Thiamin diphosphate <=> Thiamin triphosphate. Thiamin diphosphate + ADP <=> Thiamin triphosphate + AMP (R11319, EC 2.7.4.3). Catalysed by adenylate kinase: CIG75_19630.
  Inositol 1-phosphate <=> myo-Inositol. Inositol 1-phosphate + H2O <=> myo-Inositol + Orthophosphate (R01185, EC 3.1.3.25). Catalysed by myo-inositol-1(or 4)-monophosphatase: CIG75_16590.
  Menaquinone <=> Menaquinol. Menaquinone + H+ + NADH <=> Menaquinol + NAD+ (R02964, EC 1.6.5.2). Catalysed by NAD(P)H dehydrogenase (quinone): CIG75_00760.
  2-Polyprenyl-6-methoxy-1,4-benzoquinone <=> 2-Polyprenyl-3-methyl-6-methoxy-1,4-benzoquinone. 2-Polyprenyl-6-methoxy-1,4-benzoquinone + S-Adenosyl-L-methionine <=> 2-Polyprenyl-3-methyl-6-methoxy-1,4-benzoquinone + S-Adenosyl-L-homocysteine (R08774). Catalysed by demethylmenaquinone methyltransferase / 2-methoxy-6-polyprenyl-1,4-benzoquinol methylase: CIG75_09635.
  meso-2,6-Diaminoheptanedioate <=> UDP-N-acetylmuramoyl-L-alanyl-gamma-D-glutamyl-meso-2,6-diaminopimelate. ATP + UDP-N-acetylmuramoyl-L-alanyl-D-glutamate + meso-2,6-Diaminoheptanedioate <=> ADP + Orthophosphate + UDP-N-acetylmuramoyl-L-alanyl-gamma-D-glutamyl-meso-2,6-diaminopimelate (R02788, EC 6.3.2.13). Catalysed by UDP-N-acetylmuramoyl-L-alanyl-D-glutamate--2,6-diaminopimelate ligase: CIG75_13510.
  UDP-N-acetylmuramoyl-L-alanyl-gamma-D-glutamyl-meso-2,6-diaminopimelate <=> UDP-N-acetylmuramoyl-L-alanyl-D-glutamyl-6-carboxy-L-lysyl-D-alanyl-D-alanine. ATP + UDP-N-acetylmuramoyl-L-alanyl-gamma-D-glutamyl-meso-2,6-diaminopimelate + D-Alanyl-D-alanine <=> ADP + Orthophosphate + UDP-N-acetylmuramoyl-L-alanyl-D-glutamyl-6-carboxy-L-lysyl-D-alanyl-D-alanine (R04617, EC 6.3.2.10). Catalysed by UDP-N-acetylmuramoyl-tripeptide--D-alanyl-D-alanine ligase: CIG75_13505.
  UDP-N-acetylmuramoyl-L-alanyl-D-glutamyl-6-carboxy-L-lysyl-D-alanyl-D-alanine <=> Undecaprenyl-diphospho-N-acetylmuramoyl-L-alanyl-D-glutamyl-meso-2,6-diaminopimeloyl-D-alanyl-D-alanine. UDP-N-acetylmuramoyl-L-alanyl-D-glutamyl-6-carboxy-L-lysyl-D-alanyl-D-alanine + di-trans,poly-cis-Undecaprenyl phosphate <=> UMP + Undecaprenyl-diphospho-N-acetylmuramoyl-L-alanyl-D-glutamyl-meso-2,6-diaminopimeloyl-D-alanyl-D-alanine (R05630, EC 2.7.8.13). Catalysed by phospho-N-acetylmuramoyl-pentapeptide-transferase: CIG75_13500.
  Undecaprenyl-diphospho-N-acetylmuramoyl-L-alanyl-D-glutamyl-meso-2,6-diaminopimeloyl-D-alanyl-D-alanine <=> Undecaprenyl-diphospho-N-acetylmuramoyl-(N-acetylglucosamine)-L-alanyl-D-glutamyl-meso-2,6-diaminopimeloyl-D-alanyl-D-alanine. Undecaprenyl-diphospho-N-acetylmuramoyl-L-alanyl-D-glutamyl-meso-2,6-diaminopimeloyl-D-alanyl-D-alanine + UDP-N-acetyl-alpha-D-glucosamine <=> Undecaprenyl-diphospho-N-acetylmuramoyl-(N-acetylglucosamine)-L-alanyl-D-glutamyl-meso-2,6-diaminopimeloyl-D-alanyl-D-alanine + UDP (R05032, EC 2.4.1.227). Catalysed by UDP-N-acetylglucosamine--N-acetylmuramyl-(pentapeptide) pyrophosphoryl-undecaprenol N-acetylglucosamine transferase: CIG75_06530.
  D-Glucuronolactone <=> D-Glucarate. D-Glucuronolactone + NAD+ + 2 H2O <=> D-Glucarate + NADH + H+ (R02957, EC 1.2.1.3). Catalysed by aldehyde dehydrogenase (NAD+): CIG75_04085.
  O-Succinyl-L-homoserine <=> 2-Oxobutanoate. O-Succinyl-L-homoserine + H2O <=> 2-Oxobutanoate + Succinate + Ammonia (R00999, EC 2.5.1.48). Catalysed by cystathionine gamma-synthase: CIG75_09295.
  O-Succinyl-L-homoserine <=> L-Homocysteine. O-Succinyl-L-homoserine + Hydrogen sulfide <=> L-Homocysteine + Succinate (R01288, EC 2.5.1.48). Catalysed by cystathionine gamma-synthase: CIG75_09295.
  Adenosyl cobyrinate hexaamide <=> Adenosyl cobinamide. Adenosyl cobyrinate hexaamide + (R)-1-Aminopropan-2-ol <=> Adenosyl cobinamide + H2O (R05226, EC 3.5.1.90). Catalysed by adenosylcobinamide hydrolase: CIG75_16875.
  Indole-3-acetaldehyde <=> Indole-3-acetate. Indole-3-acetaldehyde + NAD+ + H2O <=> Indole-3-acetate + NADH + H+ (R02678, EC 1.2.1.3). Catalysed by aldehyde dehydrogenase (NAD+): CIG75_04085.
  Phenylacetyl-CoA <=> Phenylacetic acid. Phenylacetyl-CoA + H2O <=> Phenylacetic acid + CoA (R09840, EC 3.1.2.-). Catalysed by acyl-CoA thioesterase: CIG75_04880.
  3-Hydroxyanthranilate <=> Cinnavalininate. 2 3-Hydroxyanthranilate + 4 Oxygen <=> Cinnavalininate + 2 Superoxide + 2 Hydrogen peroxide + 2 H+ (R02670, EC 1.11.1.6). Catalysed by catalase: CIG75_09605.
  Nicotinate D-ribonucleotide <=> Nicotinate. Nicotinate D-ribonucleotide + Diphosphate + ADP + Orthophosphate <=> Nicotinate + 5-Phospho-alpha-D-ribose 1-diphosphate + ATP + H2O + H+ (R01724, EC 6.3.4.21). Catalysed by nicotinate phosphoribosyltransferase: CIG75_01000.
  Nicotinate D-ribonucleotide <=> Nicotinate D-ribonucleoside. Nicotinate D-ribonucleotide + H2O <=> Nicotinate D-ribonucleoside + Orthophosphate (R03346, EC 3.1.3.5). Catalysed by 5'-nucleotidase: CIG75_05255, CIG75_15225; 5'/3'-nucleotidase: CIG75_09975.
  Nicotinate D-ribonucleoside <=> Nicotinate. Nicotinate D-ribonucleoside + Orthophosphate <=> Nicotinate + alpha-D-Ribose 1-phosphate + H+ (R02295, EC 2.4.2.1). Catalysed by purine-nucleoside phosphorylase: deoD.
  NAD+ <=> NADP+. ATP + NAD+ <=> ADP + NADP+ (R00104, EC 2.7.1.23). Catalysed by NAD+ kinase: CIG75_13845.
  NAD+ <=> Nicotinamide. NAD+ + Histone N6-acetyl-L-lysine + H2O <=> Nicotinamide + Histone-L-lysine + O-Acetyl-ADP-ribose + H+ (R10633, EC 2.3.1.286). Catalysed by NAD-dependent protein deacetylase/lipoamidase: CIG75_08930, CIG75_16745.
  NAD+ <=> Nicotinamide. NAD+ + Protein N6-acetyl-L-lysine + H2O <=> Nicotinamide + Protein lysine + O-Acetyl-ADP-ribose + H+ (R10634, EC 2.3.1.286). Catalysed by NAD-dependent protein deacetylase/lipoamidase: CIG75_08930, CIG75_16745.
  NAD+ <=> NADP+. NADPH + NAD+ + H+ <=> NADP+ + NADH + H+ (R13176, EC 7.1.1.1). Catalysed by proton-translocating NAD(P)+ transhydrogenase subunit alpha: CIG75_19505.
  dGDP <=> dGTP. dGTP + Pyruvate <=> dGDP + Phosphoenolpyruvate (R01858, EC 2.7.1.40). Catalysed by pyruvate kinase: pyk.
  dCDP <=> dCMP. ATP + dCMP <=> ADP + dCDP (R01665, EC 2.7.4.25). Catalysed by CMP/dCMP kinase: CIG75_09345.
